SRR9220383.asm1 (Gibbons-Lab/2021_microbiome_course_data): Tyrosine, Tryptophan, and Phenylalanine Metabolism
Organism: an organism or community that the file does not name
20 reactions and 24 genes.
The model file names no subsystems; reactions are grouped by the subsystem or pathway that their identifiers have in BiGG, VMH, KEGG or MetaCyc, so a group may be only a fragment of its pathway.

- D-Erythrose 4-phosphate + H2O + Phosphoenolpyruvate -> 2-Dehydro-3-deoxy-D-arabino-heptonate 7-phosphate + Phosphate in the cytosol. 3-deoxy-D-arabino-heptulosonate 7-phosphate synthetase (EC 2.5.1.54), encoded by k141_15_112 or k141_15_113.
- 2-Dehydro-3-deoxy-D-arabino-heptonate 7-phosphate -> 3-Dehydroquinate + Phosphate in the cytosol. 3-dehydroquinate synthase (EC 4.2.3.4), encoded by k141_12_263.
- 3-Dehydroquinate -> 3-Dehydroshikimate + H2O in the cytosol. 3-dehydroquinate dehydratase, irreversible (EC 4.2.1.10), encoded by k141_12_262 or k141_12_263 or k141_18_115.
- 3-Dehydroshikimate + H+ + NADPH <-> NADP+ + Shikimate in the cytosol. Shikimate dehydrogenase (EC 1.1.1.25, 1.1.1.282), encoded by k141_12_136 or k141_12_263.
- ATP + Shikimate -> ADP + H+ + Shikimate 5-phosphate in the cytosol. Shikimate kinase (EC 2.7.1.71), encoded by k141_12_263.
- Phosphoenolpyruvate + Shikimate 5-phosphate <-> 5-O-(1-Carboxyvinyl)-3-phosphoshikimate + Phosphate in the cytosol. 3-phosphoshikimate 1-carboxyvinyltransferase (EC 2.5.1.19), encoded by k141_12_263 or k141_12_287 or k141_14_45.
- 5-O-(1-Carboxyvinyl)-3-phosphoshikimate -> Chorismate + Phosphate in the cytosol. Chorismate synthase (EC 4.2.3.5), encoded by k141_12_264.
- Chorismate + L-Glutamine -> Anthranilate + L-Glutamate + H+ + Pyruvate in the cytosol. Anthranilate synthase (EC 4.1.3.27), encoded by k141_12_80 or k141_21_141 or (k141_12_80 and k141_14_4) or (k141_12_80 and k141_21_141).
- Anthranilate + 5-Phospho-alpha-D-ribose 1-diphosphate -> Diphosphate + N-(5-Phospho-D-ribosyl)anthranilate in the cytosol. Anthranilate phosphoribosyltransferase (EC 2.4.2.18), encoded by k141_12_80 or k141_14_4 or k141_21_141.
- N-(5-Phospho-D-ribosyl)anthranilate -> 1-(2-Carboxyphenylamino)-1-deoxy-D-ribulose 5-phosphate in the cytosol. Phosphoribosylanthranilate isomerase (irreversible) (EC 5.3.1.24), encoded by k141_12_487 or k141_14_107.
- 1-(2-Carboxyphenylamino)-1-deoxy-D-ribulose 5-phosphate + H+ -> C'-(3-Indolyl)-glycerol 3-phosphate + CO2 + H2O in the cytosol. Indole-3-glycerol-phosphate synthase (EC 4.1.1.48), encoded by k141_12_81 or k141_21_141.
- C'-(3-Indolyl)-glycerol 3-phosphate + L-Serine -> Glyceraldehyde 3-phosphate + H2O + L-Tryptophan in the cytosol. Tryptophan synthase (indoleglycerol phosphate) (EC 4.2.1.20), encoded by k141_12_81 or k141_12_82 or (k141_12_81 and k141_12_82).
- C'-(3-Indolyl)-glycerol 3-phosphate -> Glyceraldehyde 3-phosphate + Indole in the cytosol. Tryptophan synthase (indoleglycerol phosphate) (EC 4.1.2.8, 4.2.1.20), encoded by k141_12_81 or k141_12_82 or (k141_12_81 and k141_12_82).
- Indole + L-Serine -> H2O + L-Tryptophan in the cytosol. Tryptophan synthase (indole) (EC 4.2.1.122, 4.2.1.20), encoded by k141_12_81 or (k141_12_81 and k141_12_82).
- 2-Oxoglutarate + L-Phenylalanine <-> L-Glutamate + Phenylpyruvate in the cytosol. Phenylalanine transaminase (EC 2.6.1.1, 2.6.1.5, 2.6.1.57, 2.6.1.9), encoded by k141_12_129 or k141_12_504 or k141_14_111 or k141_14_210 or k141_15_33 or k141_15_85.
- 2-Oxoglutarate + L-Tyrosine <-> 3-(4-Hydroxyphenyl)pyruvate + L-Glutamate in the cytosol. Tyrosine transaminase (EC 2.6.1.1, 2.6.1.5, 2.6.1.57, 2.6.1.9), encoded by k141_12_129 or k141_12_504 or k141_14_111 or k141_14_210 or k141_15_33 or k141_15_85.
- 3-(4-Hydroxyphenyl)pyruvate + L-Glutamate -> 2-Oxoglutarate + L-Tyrosine in the cytosol. Tyrosine transaminase  irreversible (EC 2.6.1.1, 2.6.1.5, 2.6.1.57, 2.6.1.9), encoded by k141_15_85.
- Chorismate -> Prephenate in the cytosol. Chorismate mutase (EC 5.4.99.5), encoded by k141_18_101.
- NAD+ + Prephenate -> 3-(4-Hydroxyphenyl)pyruvate + CO2 + NADH in the cytosol. Prephenate dehydrogenase (EC 1.3.1.12), encoded by k141_14_45 or k141_18_101.
- H+ + Prephenate -> CO2 + H2O + Phenylpyruvate in the cytosol. Prephenate dehydratase (EC 4.2.1.51, 4.2.1.91), encoded by k141_14_46.